# Glutathione metabolism - Sphingobium sp. RAC03
KEGG pathway sphr00480
Organism: Sphingobium sp. RAC03 (Prokaryotes > Bacteria > Alphaproteobacteria > Sphingobium)
Derived from the reference map by orthology, which does not show that the pathway is active here.
Class: Metabolism > Metabolism of other amino acids

## Glutathione biosynthesis, glutamate => glutathione (module M00118, complete in this genome)
1) L-Glutamate => gamma-L-Glutamyl-L-cysteine. ATP + L-Glutamate + L-Cysteine <=> ADP + Orthophosphate + gamma-L-Glutamyl-L-cysteine (R00894, EC 6.3.2.2). Catalysed by glutamate---cysteine ligase: BSY17_1488.
2) gamma-L-Glutamyl-L-cysteine => Glutathione. ATP + gamma-L-Glutamyl-L-cysteine + Glycine <=> ADP + Orthophosphate + Glutathione (R00497, EC 6.3.2.3). Catalysed by glutathione synthase: gshB (BSY17_2165).

## Further reactions
NADPH + Glutathione disulfide => NADP+ + Glutathione. 2 Glutathione + NADP+ <=> Glutathione disulfide + NADPH + H+ (R00115, EC 1.8.1.7). Catalysed by glutathione reductase (NADPH): gor (BSY17_207).
Glutathione => Glutathione disulfide. Hydrogen peroxide + 2 Glutathione <=> Glutathione disulfide + 2 H2O (R00274, EC 1.11.1.9). Catalysed by glutathione peroxidase: BSY17_382.
Glutathione => Cys-Gly + L-Glutamate. Glutathione + H2O <=> Cys-Gly + L-Glutamate (R00494, EC 3.4.19.13). Catalysed by gamma-glutamyltranspeptidase / glutathione hydrolase: BSY17_2463, BSY17_2467, ggt (BSY17_1766).
Cys-Gly => Glycine + L-Cysteine. Cys-Gly + H2O <=> L-Cysteine + Glycine (R00899, EC 3.4.11.1, 3.4.11.2). Catalysed by leucyl aminopeptidase: BSY17_306, BSY17_2006; aminopeptidase N: pepN (BSY17_1399).
Glutathione + L-Amino acid => (5-L-Glutamyl)-L-amino acid + Cys-Gly. Glutathione + L-Amino acid <=> Cys-Gly + (5-L-Glutamyl)-L-amino acid (R01262, EC 2.3.2.2). Catalysed by gamma-glutamyltranspeptidase / glutathione hydrolase: BSY17_2463, BSY17_2467, ggt.
RX + Glutathione => R-S-Glutathione. RX + Glutathione <=> Halide + R-S-Glutathione (R03522, EC 2.5.1.18). Catalysed by glutathione S-transferase: BSY17_1770, BSY17_1993, BSY17_2010, BSY17_3801, BSY17_485, BSY17_518, BSY17_592, BSY17_2585, BSY17_3544.
R-S-Glutathione => R-S-Cysteinylglycine + L-Glutamate. R-S-Glutathione + H2O <=> R-S-Cysteinylglycine + L-Glutamate (R03916, EC 2.3.2.2). Catalysed by gamma-glutamyltranspeptidase / glutathione hydrolase: BSY17_2463, BSY17_2467, ggt.
R-S-Cysteinylglycine => S-Substituted L-cysteine + Glycine. R-S-Cysteinylglycine + H2O <=> S-Substituted L-cysteine + Glycine (R04951, EC 3.4.11.1, 3.4.11.2). Catalysed by leucyl aminopeptidase: BSY17_306, BSY17_2006; aminopeptidase N: pepN.
Glutathione => Glutathione disulfide. 2 Glutathione + ROOH <=> Glutathione disulfide + H2O + ROH (R12578, EC 1.11.1.27). Catalysed by glutaredoxin/glutathione-dependent peroxiredoxin: BSY17_2971.
NADP+ => NADPH. Isocitrate + NADP+ <=> 2-Oxoglutarate + CO2 + NADPH + H+ (R00267, EC 1.1.1.42). Catalysed by isocitrate dehydrogenase: BSY17_2419.
NADP+ => NADPH. beta-D-Glucose 6-phosphate + NADP+ <=> D-Glucono-1,5-lactone 6-phosphate + NADPH + H+ (R02736, EC 1.1.1.363, 1.1.1.49). Catalysed by glucose-6-phosphate 1-dehydrogenase: zwf (BSY17_2461).
L-Ornithine => Putrescine. L-Ornithine <=> Putrescine + CO2 (R00670, EC 4.1.1.17). Catalysed by ornithine decarboxylase: BSY17_227.

## Modules complete in this genome
Glutathione biosynthesis, glutamate => glutathione (M00118)
